Cardiolipin Biosynthesis CL(i-14:0/17:0/17:0/18:2(9Z,11Z)) (SMP0237383, PW239129)

Organism: Homo sapiens
Category: Metabolite Pathway / Metabolic

Summary:
Cardiolipin (CL) is an important component of the inner mitochondrial membrane where it constitutes about 20% of the total lipid composition. It is essential for the optimal function of numerous enzymes that are involved in mitochondrial energy metabolism (Wikipedia). Cardiolipin biosynthesis occurs mainly in the mitochondria, but there also exists an alternative synthesis route for CDP-diacylglycerol that takes place in the endoplasmic reticulum. This second route may supplement this pathway. All membrane-localized enzymes are coloured dark green in the image. First, dihydroxyacetone phosphate (or glycerone phosphate) from glycolysis is used by the cytosolic enzyme glycerol-3-phosphate dehydrogenase [NAD(+)] to synthesize sn-glycerol 3-phosphate. Second, the mitochondrial outer membrane enzyme glycerol-3-phosphate acyltransferase esterifies an acyl-group to the sn-1 position of sn-glycerol 3-phosphate to form 1-acyl-sn-glycerol 3-phosphate (lysophosphatidic acid or LPA). Third, the enzyme 1-acyl-sn-glycerol-3-phosphate acyltransferase converts LPA into phosphatidic acid (PA or 1,2-diacyl-sn-glycerol 3-phosphate) by esterifying an acyl-group to the sn-2 position of the glycerol backbone. PA is then transferred to the inner mitochondrial membrane to continue cardiolipin synthesis. Fourth, magnesium-dependent phosphatidate cytidylyltransferase catalyzes the conversion of PA into CDP-diacylglycerol. Fifth, CDP-diacylglycerol--glycerol-3-phosphate 3-phosphatidyltransferase synthesizes phosphatidylglycerophosphate (PGP). Sixth, phosphatidylglycerophosphatase and protein-tyrosine phosphatase dephosphorylates PGP to form phosphatidylglycerol (PG). Last, cardiolipin synthase catalyzes the synthesis of cardiolipin by transferring a phosphatidyl group from a second CDP-diacylglycerol to PG. It requires a divalent metal cation cofactor.

Reactions among these elements:
1. Dihydroxyacetone phosphate + NADH => Glycerol 3-phosphate + NAD; catalysed by Glycerol-3-phosphate dehydrogenase [NAD(+)], cytoplasmic (GPD1)
2. Isotetradecanoyl-CoA + Glycerol 3-phosphate => Coenzyme A + LysoPA(i-14:0/0:0); catalysed by Glycerol-3-phosphate acyltransferase (GPAM)

Proteins:
Glycerol-3-phosphate dehydrogenase [NAD(+)], cytoplasmic (GPD1, P21695); 1-Acyl-sn-glycerol-3-phosphate acyltransferase epsilon (AGPAT5, Q9NUQ2); Phosphatidate cytidylyltransferase 2 (CDS2, O95674); CDP-diacylglycerol--glycerol-3-phosphate 3-phosphatidyltransferase, mitochondrial (PGS1, Q32NB8); Phosphatidylglycerophosphatase and protein-tyrosine phosphatase 1 (PTPMT1, Q8WUK0); Cardiolipin synthase (CRLS1, Q9UJA2); Glycerol-3-phosphate acyltransferase

Genes in the diagram:
GPAM

Metabolites:
Coenzyme A; Cytidine monophosphate; Cytidine triphosphate; Dihydroxyacetone phosphate; Glycerol 3-phosphate; Heptadecanoyl-CoA; Hydrogen Ion; Isotetradecanoyl-CoA; LysoPA(i-14:0/0:0); NAD; NADH; PG(16:0/16:0); Phosphate; Pyrophosphate; Water

References:
PMID 16678169, PMID 21173190, PMID 22409430, PMID 18238778, PMID 16460752, PMID 24549054, PMID 7772607, PMID 14702039, PMID 17974005